akk_GCF_018847135.1 (Zhangjyfree/fast-mic-manuscript): folate transformations I
Organism: an organism or community that the file does not name
9 reactions and 5 genes.

1. 5-Methyltetrahydrofolate:L-homocysteine S-methyltransferase (rxn00693_c0), EC 2.1.1.13
   Homocysteine + 5-Methyltetrahydrofolate -> L-Methionine + Tetrahydrofolate  (cytosol)
   Genes: NZ_CP072025_1_2234

2. Formate:tetrahydrofolate ligase (ADP-forming) (rxn00690_c0), EC 6.3.4.3
   ATP + Formate + Tetrahydrofolate -> Phosphate + ADP + 10-Formyltetrahydrofolate  (cytosol)
   Genes: NZ_CP072025_1_2349

3. 5,10-Methenyltetrahydrofolate 5-hydrolase(decyclizing) (rxn01211_c0), EC 3.5.4.9
   H2O + 5-10-Methenyltetrahydrofolate <-> H+ + 10-Formyltetrahydrofolate  (cytosol)
   Genes: NZ_CP072025_1_1820

4. 5,10-Methylenetetrahydrofolate:glycine hydroxymethyltransferase (rxn00692_c0), EC 2.1.2.1
   H2O + Glycine + 5-10-Methylenetetrahydrofolate <-> L-Serine + Tetrahydrofolate  (cytosol)
   Genes: NZ_CP072025_1_1809

5. 5,10-methylenetetrahydromethanopterin:glycine hydroxymethyltransferase (rxn15964_c0), EC 2.1.2.1
   L-Serine + H4MPT -> H2O + Glycine + 5,10-Methylenetetrahydromethanopterin  (cytosol)
   Genes: NZ_CP072025_1_1809 Closed in the default model.

6. glycine synthase (rxn00908_c0), EC 1.4.4.2
   NAD + Glycine + Tetrahydrofolate -> CO2 + NH3 + NADH + 5-10-Methylenetetrahydrofolate  (cytosol)
   Genes: NZ_CP072025_1_504

7. 5,10-methylenetetrahydrofolate:NADP+ oxidoreductase (rxn00907_c0), EC 1.5.1.5
   NADP + 5-10-Methylenetetrahydrofolate <-> NADPH + 5-10-Methenyltetrahydrofolate  (cytosol)
   Genes: NZ_CP072025_1_1820

8. 5-Formyltetrahydrofolate cyclo-ligase (ADP-forming) (rxn01653_c0), EC 6.3.3.2
   ATP + 5-Formyltetrahydrofolate -> Phosphate + ADP + 5-10-Methenyltetrahydrofolate  (cytosol)

9. 5-methyltetrahydropteroyltri-L-glutamate:L-selenohomocysteine Se-methyltransferase (rxn16206_c0), EC 2.1.1.13
   5-Methyltetrahydropteroyltri-L-glutamate + Selenohomocysteine <-> Tetrahydropteroyltri-L-glutamate + Selenomethionine  (cytosol)
   Genes: NZ_CP072025_1_2234

Genes: NZ_CP072025_1_2349, NZ_CP072025_1_1809, NZ_CP072025_1_2234, NZ_CP072025_1_1820, NZ_CP072025_1_504